One subsystem of Ecoli.tcds.top3.gramNegN.cim8.manual (NoraBeier/cAAMsGEMs_of_SIHUMIx), a genome-scale metabolic model of an organism or community that the file does not name: 8 reactions and 2 genes.
The model file names no subsystems; reactions are grouped by the subsystem or pathway that their identifiers have in BiGG, VMH, KEGG or MetaCyc, so a group may be only a fragment of its pathway.

1. NADH hydratase
   H2O + NADH -> (R)-NADHX  (cytosol)
   Genes: lcl_U00096_3_prot_AAC74849_1_1768 (can also be spontaneous)

2. NADHX epimerase
   Adenosine 5'-(3-{5-[(2S)-5-carbamoyl-2-hydroxy-3,4-dihydropyridin-1-yl]-5-deoxy-?-D-ribofuranosyl} dihydrogen diphosphate) <-> (R)-NADHX  (cytosol)
   Genes: lcl_U00096_3_prot_AAC77124_1_4075

3. NADH hydratase
   H2O + NADH -> Adenosine 5'-(3-{5-[(2S)-5-carbamoyl-2-hydroxy-3,4-dihydropyridin-1-yl]-5-deoxy-?-D-ribofuranosyl} dihydrogen diphosphate)  (cytosol)
   Genes: lcl_U00096_3_prot_AAC74849_1_1768 (can also be spontaneous)

4. NADHX dehydratase
   ADP + Adenosine 5'-(3-{5-[(2S)-5-carbamoyl-2-hydroxy-3,4-dihydropyridin-1-yl]-5-deoxy-?-D-ribofuranosyl} dihydrogen diphosphate) -> AMP + H+ + NADH + Phosphate  (cytosol)
   Genes: lcl_U00096_3_prot_AAC77124_1_4075

5. NADPH hydratase
   H2O + NADPH -> (R)-NADPHX  (cytosol)
   Genes: lcl_U00096_3_prot_AAC74849_1_1768 (can also be spontaneous)

6. NADPHX epimerase
   (R)-NADPHX <-> (S)-NADPHX  (cytosol)
   Genes: lcl_U00096_3_prot_AAC77124_1_4075

7. NADPHX dehydratase
   ADP + (S)-NADPHX -> AMP + H+ + NADPH + Phosphate  (cytosol)
   Genes: lcl_U00096_3_prot_AAC77124_1_4075

8. NADPH hydratase
   H2O + NADPH -> (S)-NADPHX  (cytosol)
   Genes: lcl_U00096_3_prot_AAC74849_1_1768 (can also be spontaneous)

Subsystem: Metabolite Repair